A KEGG organism pathway
Organism: Vibrio cholerae O1 MJ-1236 (Prokaryotes > Bacteria > other Gammaproteobacteria > Vibrio)
Derived from the reference map by orthology, which does not show that the pathway is active here.

Reactions:
* Cyclohexane-1-carboxylate => trans-4-Hydroxycyclohexanecarboxylate. Cyclohexane-1-carboxylate + 2 Reduced ferredoxin + Oxygen + 2 H+ <=> trans-4-Hydroxycyclohexanecarboxylate + 2 Oxidized ferredoxin + H2O (R13327, EC 1.14.15.40). Catalysed by ferredoxin, 2Fe-2S: VCD_003573.
* 3-Oxoadipyl-CoA => Succinyl-CoA + Acetyl-CoA. Succinyl-CoA + Acetyl-CoA <=> CoA + 3-Oxoadipyl-CoA (R00829, EC 2.3.1.16). Catalysed by acetyl-CoA acyltransferase: VCD_001455, VCD_003296.
* 3-Hydroxypimeloyl-CoA => 3-Oxopimeloyl-CoA. 3-Hydroxypimeloyl-CoA + NAD+ <=> 3-Oxopimeloyl-CoA + NADH + H+ (R05305, EC 1.1.1.35). Catalysed by 3-hydroxyacyl-CoA dehydrogenase / enoyl-CoA hydratase / 3-hydroxybutyryl-CoA epimerase: VCD_003295; 3-hydroxyacyl-CoA dehydrogenase / enoyl-CoA hydratase / 3-hydroxybutyryl-CoA epimerase / enoyl-CoA isomerase: VCD_001454.
* 3-Oxopimeloyl-CoA => Glutaryl-CoA. 3-Oxopimeloyl-CoA + CoA <=> Glutaryl-CoA + Acetyl-CoA (R05586, EC 2.3.1.16). Catalysed by acetyl-CoA acyltransferase: VCD_001455, VCD_003296.
* Crotonoyl-CoA => (S)-3-Hydroxybutanoyl-CoA. (S)-3-Hydroxybutanoyl-CoA <=> Crotonoyl-CoA + H2O (R03026, EC 4.2.1.17). Catalysed by 3-hydroxyacyl-CoA dehydrogenase / enoyl-CoA hydratase / 3-hydroxybutyryl-CoA epimerase: VCD_003295; 3-hydroxyacyl-CoA dehydrogenase / enoyl-CoA hydratase / 3-hydroxybutyryl-CoA epimerase / enoyl-CoA isomerase: VCD_001454.
* Acetoacetyl-CoA => Acetyl-CoA. 2 Acetyl-CoA <=> CoA + Acetoacetyl-CoA (R00238, EC 2.3.1.16, 2.3.1.9). Catalysed by acetyl-CoA C-acetyltransferase: VCD_000635; acetyl-CoA acyltransferase: VCD_001455, VCD_003296.
* Glutaconyl-1-CoA => Crotonoyl-CoA. Glutaconyl-1-CoA <=> Crotonoyl-CoA + CO2 (R03028, EC 1.3.8.6, 7.2.4.5). Catalysed by carboxybiotin decarboxylase: VCD_001054, VCD_003533.

Name of this pathway: Benzoate degradation - Vibrio cholerae O1 MJ-1236
KEGG pathway vcj00362
Class: Metabolism > Xenobiotics biodegradation and metabolism
